One subsystem of Lreu_0531 (Lactobacillus_reuteri_MM41A_GEM), a genome-scale metabolic model of Limosilactobacillus reuteri: 9 reactions and 11 genes.
The model file names no subsystems; reactions are grouped by the subsystem or pathway that their identifiers have in BiGG, VMH, KEGG or MetaCyc, so a group may be only a fragment of its pathway.

1. Acetate kinase, EC 2.7.2.1, 2.7.2.15
   Acetate + ATP <=> Acetyl phosphate + ADP  (cytosol)
   Genes: (MBLCLPDI_00611) or ((MBLCLPDI_00611 or MBLCLPDI_01889))

2. Phosphotransacetylase, EC 2.3.1.8
   Acetyl-CoA + Phosphate <=> Acetyl phosphate + CoA  (cytosol)
   Genes: (MBLCLPDI_00439) or (MBLCLPDI_00439)

3. D lactate dehydrogenase, EC 1.1.1.28
   D-Lactate [default] + NAD+ [cytosol] <=> H+ [cytosol] + NADH [cytosol] + Pyruvate [cytosol]
   Genes: (MBLCLPDI_01848) or ((MBLCLPDI_00047 or MBLCLPDI_01848))

4. Aldose reductase (acetol)
   Acetol + H+ + NADPH => (S)-Propane-1,2-diol + NADP+  (cytosol)
   Genes: MBLCLPDI_01890

5. D-Lactaldehyde NAD+ oxidoreductase (glutathione-formylating)
   Reduced glutathione + D-Lactaldehyde + NAD+ <=> H+ + (R)-S-Lactoylglutathione + NADH  (cytosol)

6. Sodium transport out via ABC system, EC 3.6.3.15, 3.6.3.7
   ATP [cytosol] + H2O [cytosol] + Sodium [cytosol] => ADP [cytosol] + H+ [cytosol] + Sodium [extracellular space] + Phosphate [cytosol]
   Genes: MBLCLPDI_01397

7. Acetaldehyde dehydrogenase (acetylating), EC 1.2.1.10
   Acetaldehyde + CoA + NAD+ <=> Acetyl-CoA + H+ + NADH  (cytosol)
   Genes: (MBLCLPDI_00350) or (MBLCLPDI_00350)

8. Alcohol dehydrogenase (ethanol), EC 1.1.1.1, 1.1.1.71
   Ethanol + NAD+ <=> Acetaldehyde + H+ + NADH  (cytosol)
   Genes: (MBLCLPDI_01747 or MBLCLPDI_00350) or ((MBLCLPDI_01648 or MBLCLPDI_01693 or MBLCLPDI_01890))

9. Alcohol dehydrogenase  reverse rxn  acetaldehyde   ethanol, EC 1.1.1.1, 1.1.1.71
   Acetaldehyde + H+ + NADH => Ethanol + NAD+  (cytosol)
   Genes: MBLCLPDI_01648 or MBLCLPDI_01693

Genes: MBLCLPDI_00350, MBLCLPDI_00611, MBLCLPDI_01889, MBLCLPDI_01747, MBLCLPDI_01648, MBLCLPDI_01693, MBLCLPDI_01890, MBLCLPDI_00439, MBLCLPDI_01848, MBLCLPDI_00047, MBLCLPDI_01397

Subsystem: Pyruvate metabolism